Organism: Bos taurus
Category: Metabolite Pathway / Metabolic
Propagated by homology from SMP0015067

Summary:
Phosphatidylethanolamines (PE) are a class of phospholipids that incorporate a phosphoric acid headgroup into a diacylglycerol backbone. They are the second most abundant phospholipid in eukaryotic cell membranes, and contrary to phosphatidylcholine, it is concentrated with phosphatidylserine in the cell membrane's inner leaflet. In the visualization, all enzymes that are dark green in colour are membrane-localized. The first pathway synthesizes phosphatidylethanolamine from ethanolamine via the Kennedy pathway. First, the cytosol-localized enzyme choline/ethanolamine kinase catalyzes the conversion of choline into phosphocholine. Second, choline-phosphate cytidylyltransferase, localized to the endoplasmic reticulum membrane, catalyzes the conversion of phosphocholine to CDP-choline. Last, choline/ethanolaminephosphotransferase catalyzes phosphatidylcholine biosynthesis from CDP-choline. It requires either magnesium or manganese ions as cofactors. Phosphatidylethanolamine is also synthesized from phosphatidylserine at the mitochondrial inner membrane by phosphatidylserine decarboxylase. Phosphatidylserine, itself, is synthesized using a base-exchange reaction with phosphatidylcholine. This reaction is catalyzed by phosphatidylserine synthase which is located in the endoplasmic reticulum membrane.

Steps:
1. Ethanolamine + Adenosine triphosphate => Adenosine diphosphate + Hydrogen Ion + O-Phosphoethanolamine; catalyst: Choline kinase alpha (CHKA); EC 2.7.1.82
2. Cytidine triphosphate + O-Phosphoethanolamine => CDP-Ethanolamine + Pyrophosphate; catalyst: Ethanolamine-phosphate cytidylyltransferase (PCYT2); EC 2.7.7.14
3. CDP-Ethanolamine + DG(14:0/18:4(6Z,9Z,12Z,15Z)/0:0) => Cytidine monophosphate + PE(14:0/18:4(6Z,9Z,12Z,15Z)); catalyst: Ethanolaminephosphotransferase 1 (SELENOI)
4. Transport: PE(14:0/18:4(6Z,9Z,12Z,15Z)) [Endoplasmic Reticulum Membrane] => PE(14:0/18:4(6Z,9Z,12Z,15Z)) [Mitochondrial Inner Membrane]
5. PC(14:0/18:4(6Z,9Z,12Z,15Z)) + L-Serine => PS(14:0/18:4(6Z,9Z,12Z,15Z)) + Choline; catalyst: Phosphatidylserine synthase 1 (PTDSS1); EC 2.7.8.-
6. Transport: PS(14:0/18:4(6Z,9Z,12Z,15Z)) [Endoplasmic Reticulum Membrane] => PS(14:0/18:4(6Z,9Z,12Z,15Z)) [Mitochondrial Inner Membrane]
7. PS(14:0/18:4(6Z,9Z,12Z,15Z)) => PE(14:0/18:4(6Z,9Z,12Z,15Z)) + Carbon dioxide; catalyst: Phosphatidylserine decarboxylase proenzyme, mitochondrial (PISD)

Linked pathways:
Phosphatidylcholine Biosynthesis via PC(14:0/18:4(6Z,9Z,12Z,15Z))

Proteins:
Phosphatidylserine decarboxylase proenzyme, mitochondrial (PISD, Q58DH2); Ethanolamine-phosphate cytidylyltransferase (PCYT2, Q5EA75); Choline kinase alpha (CHKA, F1MI39); Phosphatidylserine synthase 1 (PTDSS1, Q2KHY9); Ethanolaminephosphotransferase 1 (SELENOI, Q17QM4)

Metabolites:
Adenosine diphosphate; Adenosine triphosphate; CDP-Ethanolamine; Carbon dioxide; Choline; Cytidine monophosphate; Cytidine triphosphate; DG(14:0/18:4(6Z,9Z,12Z,15Z)/0:0); Ethanolamine; Hydrogen Ion; L-Serine; O-Phosphoethanolamine; PC(14:0/18:4(6Z,9Z,12Z,15Z)); PE(14:0/18:4(6Z,9Z,12Z,15Z)); PS(14:0/18:4(6Z,9Z,12Z,15Z)); Pyrophosphate

References:
PMID 19393038, PMID 16305752, PMID 6859873

Pathway: Phosphatidylethanolamine Biosynthesis PE(14:0/18:4(6Z,9Z,12Z,15Z)) (SMP0082244, PW083262)